One subsystem of model_delbrueckii_curado (saranicolesousa/S4WC), a genome-scale metabolic model of an organism or community that the file does not name: 5 reactions and 9 genes.
The model file names no subsystems; reactions are grouped by the subsystem or pathway that their identifiers have in BiGG, VMH, KEGG or MetaCyc, so a group may be only a fragment of its pathway.

reaction | equation | compartment | EC | gene rule | PMID
2-phenylacetamide amidohydrolase (3.5.1.4) | 2-phenylacetamide + H2O -> ammonium + phenylacetate | cytosol | 3.5.1.4 | CCE90138 or CCE90297 or CCE91908 | -
Aldehyde:NADP+ oxidoreductase (1.2.1.5) | 2 H+ + NADPH(4-) + phenylacetate -> H2O + NADP(3-) + phenylacetaldehyde | cytosol | 1.2.1.5 | CCE89546 or CCE94304 or CCE94042 | -
Phenylacetaldehyde:NAD+ oxidoreductase (1.2.1.5|1.2.1.39) | H2O + NAD(1-) + phenylacetaldehyde -> 2 H+ + NADH(2-) + phenylacetate | cytosol | 1.2.1.5, 1.2.1.39 | CCE89546 or CCE94304 or CCE94042 | -
L-Phenylalanine:2-oxoglutarate aminotransferase (2.6.1.1|2.6.1.5|2.6.1.9|2.6.1.57) | L-glutamate + keto-phenylpyruvate <-> 2-oxoglutarate + L-phenylalanine zwitterion | cytosol | 2.6.1.1, 2.6.1.5, 2.6.1.9, 2.6.1.57 | CCE89583 or CCE89526 | -
L-phenylalanine:pyruvate aminotransferase (2.6.1.58) | L-phenylalanine zwitterion + pyruvate <-> L-alanine zwitterion + keto-phenylpyruvate | cytosol | 2.6.1.58 | CCE92901 | -

Subsystem: Phenylalanine metabolism